palmitate biosynthesis II (type II fatty acid synthase) in an organism or community that the file does not name
Subsystem of output_orthofinder_from_IAI1 (PaulineGHG/aucomana), a genome-scale metabolic model of an organism or community that the file does not name. It holds 29 reactions and 7 genes.

1. acyl-CoA synthetase (long-chain-fatty-acid--CoA ligase)
   laurate + CoA + ATP => lauroyl-CoA + diphosphate + AMP  (cytosol)
   Genes: SF1423

2. acetoacetyl-[acyl-carrier protein] reductase
   an acetoacetyl-[acp] + NADPH + H+ => a (3R)-3-hydroxybutanoyl-[acp] + NADP+  (cytosol)
   Genes: SF1097

3. (3R)-3-hydroxybutanoyl-[acyl-carrier-protein] hydratase
   a (3R)-3-hydroxybutanoyl-[acp] => H2O + a (2E)-but-2-enoyl-[acp]  (cytosol)
   Genes: SF0954

4. crotonyl-[acp] reductase
   a (2E)-but-2-enoyl-[acp] + NADH + H+ => a butanoyl-[acp] + NAD+  (cytosol)
   Genes: SF1293

5. 3-oxo-hexanoyl-[acyl-carrier protein] synthase
   a butanoyl-[acp] + a malonyl-[acp] + H+ => a 3-oxohexanoyl-[acp] + CO2 + a soluble [acyl-carrier protein]  (cytosol)
   Genes: (SF1099) or (SF1095) or (SF2399)

6. 3-hydroxyhexanoyl-[acyl-carrier protein] reductase
   a 3-oxohexanoyl-[acp] + NADPH + H+ => a (3R)-3-hydroxyhexanoyl-[acp] + NADP+  (cytosol)
   Genes: SF1097

7. beta-hydroxydecanoyl thioester dehydrase
   a (3R)-3-hydroxyhexanoyl-[acp] => a (2E)-hex-2-enoyl-[acp] + H2O  (cytosol)
   Genes: SF0954

8. trans hex-2-enoyl-[acp]-reductase
   a (2E)-hex-2-enoyl-[acp] + NADH + H+ => a hexanoyl-[acp] + NAD+  (cytosol)
   Genes: SF1293

9. 3-oxo-octanoyl-[acyl-carrier protein] synthase
   a hexanoyl-[acp] + a malonyl-[acp] + H+ => a 3-oxooctanoyl-[acp] + CO2 + a soluble [acyl-carrier protein]  (cytosol)
   Genes: (SF1095) or (SF1099) or (SF2399)

10. 3-oxo-octanoyl-[acyl-carrier protein] reductase
   a 3-oxooctanoyl-[acp] + H+ + NADPH => NADP+ + a (3R)-3-hydroxyoctanoyl-[acp]  (cytosol)
   Genes: SF1097

11. beta-hydroxydecanoyl thioester dehydrase
   a (3R)-3-hydroxyoctanoyl-[acp] => a (2E)-oct-2-enoyl-[acp] + H2O  (cytosol)
   Genes: SF0954

12. trans oct-2-enoyl-[acp] reductase
   a (2E)-oct-2-enoyl-[acp] + NADH + H+ => an octanoyl-[acp] + NAD+  (cytosol)
   Genes: SF1293

13. 3-oxo-decanoyl-[acyl-carrier protein] synthase
   an octanoyl-[acp] + a malonyl-[acp] + H+ => a 3-oxodecanoyl-[acp] + CO2 + a soluble [acyl-carrier protein]  (cytosol)
   Genes: (SF1095) or (SF1099) or (SF2399)

14. 3-oxo-decanoyl-[acyl-carrier protein] reductase
   a 3-oxodecanoyl-[acp] + NADPH + H+ => a (3R)-3-hydroxydecanoyl-[acp] + NADP+  (cytosol)
   Genes: SF1097

15. beta-hydroxydecanoyl thioester dehydrase
   a (3R)-3-hydroxydecanoyl-[acp] => a (2E)-dec-2-enoyl-[acp] + H2O  (cytosol)
   Genes: SF0954

16. trans-Δ2-decenoyl-[acp]-reductase
   a (2E)-dec-2-enoyl-[acp] + NADH + H+ => a decanoyl-[acyl-carrier protein] + NAD+  (cytosol)
   Genes: SF1293

17. 3-oxo-dodecanoyl-[acyl-carrier protein] synthase
   a decanoyl-[acyl-carrier protein] + a malonyl-[acp] + H+ => a 3-oxododecanoyl-[acp] + CO2 + a soluble [acyl-carrier protein]  (cytosol)
   Genes: (SF1095) or (SF2399) or (SF1099)

18. 3-oxo-dodecanoyl-[acyl-carrier protein] reductase
   a 3-oxododecanoyl-[acp] + NADPH + H+ => a (3R)-3-hydroxydodecanoyl-[acp] + NADP+  (cytosol)
   Genes: SF1097

19. beta-hydroxydecanoyl thioester dehydrase
   a (3R)-3-hydroxydodecanoyl-[acp] => a (2E)-dodec-2-enoyl-[acp] + H2O  (cytosol)
   Genes: SF0954

20. trans dodec-2-enoyl-[acp] reductase
   a (2E)-dodec-2-enoyl-[acp] + NADH + H+ => a dodecanoyl-[acp] + NAD+  (cytosol)
   Genes: SF1293

21. 3-oxoacyl-[acyl-carrier-protein] synthase II
   a dodecanoyl-[acp] + a malonyl-[acp] + H+ => a 3-oxotetradecanoyl-[acp] + CO2 + a soluble [acyl-carrier protein]  (cytosol)
   Genes: (SF1095) or (SF1099) or (SF2399)

22. 3-oxo-meristoyl-[acyl-carrier protein] reductase
   a 3-oxotetradecanoyl-[acp] + NADPH + H+ => NADP+ + a (3R)-3-hydroxytetradecanoyl-[acp]  (cytosol)
   Genes: SF1097

23. beta-hydroxydecanoyl thioester dehydrase
   a (3R)-3-hydroxytetradecanoyl-[acp] => a (2E)-tetradec-2-enoyl-[acp] + H2O  (cytosol)
   Genes: SF0954

24. trans tetradec-2-enoyl-[acp] reductase
   a (2E)-tetradec-2-enoyl-[acp] + NADH + H+ => a myristoyl-[acp] + NAD+  (cytosol)
   Genes: SF1293

25. 3-oxo-palmitoyl-[acyl-carrier protein] synthase
   a myristoyl-[acp] + a malonyl-[acp] + H+ => a 3-oxohexadecanoyl-[acp] + CO2 + a soluble [acyl-carrier protein]  (cytosol)
   Genes: (SF1095) or (SF1099) or (SF2399)

26. 3-oxo-palmitoyl-[acyl-carrier protein] reductase
   NADPH + a 3-oxohexadecanoyl-[acp] + H+ => a (3R)-3-hydroxyhexadecanoyl-[acp] + NADP+  (cytosol)
   Genes: SF1097

27. beta-hydroxydecanoyl thioester dehydrase
   a (3R)-3-hydroxyhexadecanoyl-[acp] => H2O + a (2E)-hexadec-2-enoyl-[acp]  (cytosol)
   Genes: SF0954

28. trans hexadecenoyl-[acp] reductase
   a (2E)-hexadec-2-enoyl-[acp] + NADH + H+ => a palmitoyl-[acp] + NAD+  (cytosol)
   Genes: SF1293

29. acyl-CoA synthetase (long-chain-fatty-acid--CoA ligase)
   palmitate + CoA + ATP => palmitoyl-CoA + diphosphate + AMP  (cytosol)
   Genes: SF1423

Genes: SF0954, SF1423, SF1097, SF1099, SF1095, SF2399, SF1293